Arginine and proline metabolism in an organism or community that the file does not name
Subsystem of AAA028A23 (joshamilton/Hamilton_acI_2017), a genome-scale metabolic model of an organism or community that the file does not name. It holds 11 reactions and 11 genes.
The model file names no subsystems; reactions are grouped by the subsystem or pathway that their identifiers have in BiGG, VMH, KEGG or MetaCyc, so a group may be only a fragment of its pathway.

- L-Proline <-> 1-Pyrroline-5-carboxylate in the cytosol. Proline dehydrogenase (EC 1.5.99.8), encoded by AAA028A23_CDS_1138.
- D-Proline -> 1-Pyrroline-2-carboxylate in the cytosol. D-Proline:oxygen oxidoreductase (deaminating) (EC 1.4.3.3), encoded by AAA028A23_CDS_1226.
- 2,5-Dioxopentanoate -> 1-Pyrroline-4-hydroxy-2-carboxylate in the cytosol. 1-Pyrroline-4-hydroxy-2-carboxylate aminohydrolase (decyclizing) (EC 3.5.4.22), encoded by AAA028A23_CDS_1223.
- 4-Aminobutanal -> GABA in the cytosol. 4-Aminobutyraldehyde:NAD+ oxidoreductase (EC 1.2.1.3), encoded by AAA028A23_CDS_1012 or AAA028A23_CDS_1011 or AAA028A23_CDS_1165.
- trans-4-Hydroxy-L-proline <-> cis-4-Hydroxy-D-proline in the cytosol. trans-4-Hydroxy-L-proline 2-epimerase (EC 5.1.1.8), encoded by AAA028A23_CDS_1222.
- cis-4-Hydroxy-D-proline -> 1-Pyrroline-4-hydroxy-2-carboxylate in the cytosol. cis-4-Hydroxy-D-proline:oxygen oxidoreductase (deaminating) (EC 1.4.3.3), encoded by AAA028A23_CDS_1226.
- 4-Aminobutanal -> GABA in the cytosol. 4-aminobutanal:NAD+ 1-oxidoreductase (EC 1.2.1.-, 1.2.1.19, 1.2.1.3), encoded by (AAA028A23_CDS_1627 or AAA028A23_CDS_1691) or (AAA028A23_CDS_1012 or AAA028A23_CDS_1011 or AAA028A23_CDS_1165).
- trans-4-Hydroxy-L-proline <-> 3-Hydroxy-L-1-pyrroline-5-carboxylate in the cytosol. trans-4-Hydroxy-L-proline:NAD+ oxidoreductase (EC 1.5.-.-), encoded by AAA028A23_CDS_1138.
- L-Glutamate5-semialdehyde -> L-Glutamate in the cytosol. L-Glutamate 5-semialdehyde:NAD+ oxidoreductase (EC 1.2.1.88, 1.5.1.12), encoded by AAA028A23_CDS_1138.
- L-Glutamate <-> L-Glutamyl 5-phosphate in the cytosol. ATP:L-glutamate 5-phosphotransferase (EC 2.7.2.11), encoded by AAA028A23_CDS_1638.
- L-Glutamyl 5-phosphate -> L-Glutamate5-semialdehyde in the cytosol. L-Glutamate-5-semialdehyde:NADP+ 5-oxidoreductase (phosphorylationg) (EC 1.2.1.41), encoded by AAA028A23_CDS_1571.